Vitamin B6 metabolism in Lactobacillus acidophilus NCFM
Subsystem of KBase model GCF_000011985.1, a genome-scale metabolic model of Lactobacillus acidophilus NCFM. It holds 6 reactions and 3 genes.
The model file names no subsystems; reactions are grouped by the subsystem or pathway that their identifiers have in BiGG, VMH, KEGG or MetaCyc, so a group may be only a fragment of its pathway.

reaction | equation | compartment | EC | gene rule | PMID
rxn01331_c0: D-erythrose 4-phosphate:NAD+ oxidoreductase | H2O + NAD + D-Erythrose4-phosphate -> NADH + 2 H+ + 4-Phosphoerythronate | cytosol | 1.2.1.72 | LBA0698 | -
rxn00124_c0: ATP:pyridoxal 5'-phosphotransferase | ATP + Pyridoxal <-> ADP + Pyridoxal phosphate + H+ | cytosol | 2.7.1.35 | LBA1007 | -
rxn03446_c0: O-Phospho-4-hydroxy-L-threonine phospho-lyase (adding water) | H2O + 4-(Phosphonooxy)-threonine -> Phosphate + 4-Hydroxy-L-threonine | cytosol | 4.2.3.1 | LBA1214 | -
rxn01396_c0: ATP:pyridoxine 5'-phosphotransferase | ATP + Pyridoxol <-> ADP + H+ + Pyridoxine phosphate | cytosol | 2.7.1.-, 2.7.1.35 | LBA1007 | -
rxn01807_c0: ATP:pyridoxal 5'-phosphotransferase | ATP + PM <-> ADP + H+ + Pyridoxamine phosphate | cytosol | 2.7.1.35 | LBA1007 | -
rxn05144_c0: Pyridoxal 5-phosphate synthase | L-Glutamine + Glyceraldehyde3-phosphate + D-Ribulose5-phosphate -> 3 H2O + Phosphate + Pyridoxal phosphate + L-Glutamate + H+ | cytosol | - | - | -

Genes: LBA0698, LBA1007, LBA1214